1262805.0 (lanl/friendlyNets): Glycerophospholipid metabolism
Organism: Clostridium sp. CAG:43
5 reactions and 3 genes.
The model file names no subsystems; reactions are grouped by the subsystem or pathway that their identifiers have in BiGG, VMH, KEGG or MetaCyc, so a group may be only a fragment of its pathway.

- Glycerophosphocholine + H2O => Choline + H+ + Glycerol-3-phosphate in the cytosol. sn-Glycero-3-phosphocholine glycerophosphohydrolase (EC 3.1.4.2, 3.1.4.46), encoded by CDD56995.1 or CDD56383.1.
- NADP + Glycerol-3-phosphate <=> NADPH + H+ + Glycerone-phosphate in the cytosol. sn-Glycerol-3-phosphate:NADP+ 2-oxidoreductase (EC 1.1.1.94), encoded by CDD56077.1.
- NAD + Glycerol-3-phosphate <=> NADH + H+ + Glycerone-phosphate in the cytosol. sn-Glycerol-3-phosphate:NAD+ 2-oxidoreductase (EC 1.1.1.8, 1.1.1.94), encoded by CDD56077.1.
- CTP + Glycerol-3-phosphate => PPi + CDPglycerol in the cytosol. CTP:sn-glycerol-3-phosphate cytidylyltransferase (EC 2.7.7.39), no gene assigned.
- H2O + Glycerophosphoethanolamine => Aminoethanol + H+ + Glycerol-3-phosphate in the cytosol. sn-Glycero-3-phosphoethanolamine glycerophosphohydrolase (EC 3.1.4.2, 3.1.4.46), encoded by CDD56995.1 or CDD56383.1.